Reactions with no subsystem in Anaeromassilibacillus senegalensis (part 1 of 2)
Subsystem of 1673717.0 (lanl/friendlyNets), a genome-scale metabolic model of Anaeromassilibacillus senegalensis. It holds 231 reactions and 186 genes.

reaction | equation | compartment | EC | gene rule | PMID
DNA replication | -> DNA replication | cytosol | - | (WP_050698388.1 and WP_050696952.1 and WP_050698353.1 and WP_050697848.1 and WP_050699001.1 and WP_050697879.1 and WP_050696947.1 and WP_050697761.1 and WP_050697943.1 and WP_050697697.1 and WP_050697878.1 and WP_050696950.1 and WP_050698383.1 and (WP_050699354.1 or WP_050697819.1)) or WP_050697892.1 or WP_050698300.1 | -
biomass | 0.00719528 Siroheme + 0.00719528 Mn2+ + 0.00309563 glycerol teichoic acid (n=45), linked, unsubstituted + 0.0251172 Phosphatidylglycerol dioctadecanoyl + 0.00309563 Stearoyllipoteichoic acid (n=24), linked, unsubstituted + 0.00719528 Sulfate + 0.00309563 Stearoyllipoteichoic acid (n=24), linked, glucose substituted + 0.0251172 phosphatidylethanolamine dioctadecanoyl + 0.00719528 Heme + 0.0251172 Stearoylcardiolipin (B. subtilis) + 0.00309563 Stearoyllipoteichoic acid (n=24), linked, N-acetyl-D-glucosamine + 0.00309563 glycerol teichoic acid (n=45), linked, D-ala substituted + 0.00309563 tcam + 0.00719528 Ca2+ + 0.00309563 Stearoyllipoteichoic acid (n=24), linked, D-alanine substituted + 0.00719528 Cl- + 0.00309563 glycerol teichoic acid (n=45), linked, glucose substituted + 0.00719528 2-Demethylmenaquinone 8 + 0.0116907 dGTP + 0.00719528 S-Adenosyl-L-methionine + 0.409331 Glycine + 0.176189 L-Phenylalanine + RNA transcription + Protein biosynthesis + 0.161028 L-Proline + 0.00719528 Calomide + 0.00719528 Tetrahydrofolate + 0.00719528 FAD + 0.0544956 L-Tryptophan + 0.0151845 TTP + 0.0424026 GTP + 0.11104 L-Tyrosine + 0.186842 L-Threonine + 0.267561 L-Alanine + 0.0261242 CTP + 0.261005 L-Glutamine + 41.2914 ATP + 0.00719528 NADP + 0.056954 L-Cysteine + 0.00719528 Fe2+ + 0.00719528 BIOT + 0.193398 L-Arginine + 0.00719528 Putrescine + 0.34746 L-Leucine + 0.00719528 UDP-N-acetylglucosamine + 0.00719528 CoA + 0.00719528 ACP + 0.00719528 Spermidine + 0.148326 L-Aspartate + 0.00719528 TPP + 0.00719528 Mg + 0.00309563 Bactoprenyl diphosphate + 0.00719528 NAD + DNA replication + 0.261005 L-Glutamate + 0.00309563 Peptidoglycan polymer (n subunits) + 0.0151845 dATP + 0.00719528 FMN + 0.00719528 K+ + 0.216753 L-Serine + 0.00719528 GSH + 0.00719528 Zn2+ + 0.00719528 Menaquinone 8 + 0.307716 L-Valine + 0.148326 L-Asparagine + 41.257 H+ + 0.0819482 L-Histidine + 0.113498 L-Methionine + 0.0116907 dCTP + 0.00719528 Riboflavin + 0.270429 L-Isoleucine + 0.0282247 UTP + 0.00719528 5-Methyltetrahydrofolate + 0.00719528 fe3 + 0.323695 L-Lysine + 0.00719528 10-Formyltetrahydrofolate + 0.00719528 Ubiquinone-8 + 0.00719528 Co2+ + 0.00719528 Cu2+ + 0.00719528 Pyridoxal phosphate -> Biomass + 0.00719528 Cobinamide + 41.2498 Phosphate + 0.00719528 apo-ACP + 0.00719528 Dimethylbenzimidazole + 41.257 ADP + 0.0123825 Peptidoglycan polymer (n-1 subunits) + 45.354 H2O + 0.184897 PPi | cytosol | - | - | -
Peptidoglycan subunit synthesis | Peptidoglycan polymer (n-1 subunits) + Undecaprenyl-diphospho-N-acetylmuramoyl--N-acetylglucosamine-L-ala-D-glu-meso-2-6-diaminopimeloyl-D-ala-D-ala <-> Bactoprenyl diphosphate + Peptidoglycan polymer (n subunits) | cytosol | - | WP_050698243.1 | -
Teichoic acid (glucose substituted) export | Prenol-45n teichoic acid-glucose substituted + Peptidoglycan polymer (n-1 subunits) -> H+ + Undecaprenylphosphate + glycerol teichoic acid (n=45), linked, glucose substituted | cytosol | 3.6.3.40 | - | -
Teichoic acid (unsubstituted) export | Prenol-45n teichoic acid + Peptidoglycan polymer (n-1 subunits) -> H+ + Undecaprenylphosphate + glycerol teichoic acid (n=45), linked, unsubstituted | cytosol | 3.6.3.40 | - | -
Teichoic acid (D-alanine substituted) export | Prenol-45n teichoic acid-alanine substituted + Peptidoglycan polymer (n-1 subunits) -> H+ + Undecaprenylphosphate + glycerol teichoic acid (n=45), linked, D-ala substituted | cytosol | 3.6.3.40 | - | -
aminopeptidase | gly-asp-L + H2O <-> Glycine + L-Aspartate | cytosol | 3.4.13.18 | WP_050698901.1 | -
Gly-Phe aminopeptidase | Gly-Phe + H2O <-> L-Phenylalanine + Glycine | cytosol | 3.4.11.2 | WP_050698901.1 | -
aminopeptidase | L-alanylglycine + H2O <-> L-Alanine + Glycine | cytosol | 3.4.13.18 | WP_050698901.1 | -
Gly-Try aminopeptidase | Gly-Tyr + H2O <-> L-Tyrosine + Glycine | cytosol | 3.4.11.2 | WP_050698901.1 | -
aminopeptidase | Gly-Gln + H2O <-> Glycine + L-Glutamine | cytosol | 3.4.13.18 | WP_050698901.1 | -
Gly-Cys aminopeptidase | Gly-Cys + H2O <-> Glycine + L-Cysteine | cytosol | 3.4.11.2 | WP_050698901.1 | -
methionyl aminopeptidase | gly-glu-L + H2O <-> L-Glutamate + Glycine | cytosol | - | WP_050698901.1 | -
10-Formyltetrahydrofolate:L-glutamate ligase (ADP-forming) | 10-Formyltetrahydrofolate + ATP + L-Glutamate -> 10-Formyl-THF-L-glutamate + ADP + Phosphate + H+ | cytosol | 6.3.2.12, 6.3.2.17 | WP_242846308.1 and WP_242846308.1 | -
methionyl aminopeptidase | ala-L-glu-L + H2O <-> L-Glutamate + L-Alanine | cytosol | - | WP_050698901.1 | -
methionyl aminopeptidase | ala-L-Thr-L + H2O <-> L-Threonine + L-Alanine | cytosol | - | WP_050698901.1 | -
aminopeptidase | Ala-Gln + H2O <-> L-Alanine + L-Glutamine | cytosol | 3.4.13.18 | WP_050698901.1 | -
aminopeptidase | ala-L-asp-L + H2O <-> L-Alanine + L-Aspartate | cytosol | 3.4.13.18 | WP_050698901.1 | -
aminopeptidase | Ala-His + H2O <-> L-Alanine + L-Histidine | cytosol | 3.4.13.18 | WP_050698901.1 | -
methionyl aminopeptidase | met-L-ala-L + H2O + H+ <-> L-Alanine + L-Methionine | cytosol | - | WP_050698901.1 | -
aminopeptidase | Gly-Met + H2O <-> Glycine + L-Methionine | cytosol | 3.4.13.18 | WP_050698901.1 | -
Gly-Leu aminopeptidase | Gly-Leu + H2O <-> Glycine + L-Leucine | cytosol | 3.4.11.2 | WP_050698901.1 | -
methionyl aminopeptidase | gly-asn-L + H2O <-> Glycine + L-Asparagine | cytosol | - | WP_050698901.1 | -
Lysophospholipase L1 (2-acylglycerophosphoethanolamine, n-C16:1) (periplasm) | 1-Acyl-sn-glycero-3-phosphoethanolamine hexadec-9-enoyl + H2O <-> Glycerophosphoethanolamine + hexadecenoate + H+ | cytosol | 3.1.1.5 | WP_050697355.1 | -
Lysophospholipase L2 (2-acylglycerophosphoethanolamine, n-C12:0) | 2-Acyl-sn-glycero-3-phosphoethanolamine dodecanoyl + H2O <-> H+ + Glycerophosphoethanolamine + ddca | cytosol | 3.1.1.5 | WP_050697355.1 | -
Lysophospholipase L1 (2-acylglycerophosphoethanolamine, n-C18:1) (periplasm) | L-2-Lysophosphatidylethanolamine + H2O <-> H+ + Glycerophosphoethanolamine + octadecenoate | cytosol | 3.1.1.5 | WP_050697355.1 | -
Lysophospholipase L2 (2-acylglycerophosphoethanolamine, n-C16:0) | 2-Acyl-sn-glycero-3-phosphoethanolamine (n-C16:0) + H2O <-> Palmitate + H+ + Glycerophosphoethanolamine | cytosol | 3.1.1.5 | WP_050697355.1 | -
Lysophospholipase L1 (2-acylglycerophosphotidate, n-C16:0) (periplasm) | 1-hexadecanoyl-sn-glycerol 3-phosphate + H2O <-> 2 H+ + Glycerol-3-phosphate + Palmitate | cytosol | 3.1.1.5 | WP_050697355.1 | -
isopentadecanoyl-CDPdiacylglycerol:sn-glycerol-3-phosphate 3-phosphatidyltransferase | Glycerol-3-phosphate + CDP-1,2-diisopentadecanoylglycerol <-> Diisopentadecanoylphosphatidylglycerophosphate + CMP | cytosol | 2.7.8.5 | WP_050697189.1 or WP_050699039.1 | -
Lysophospholipase L2 (2-acylglycerophosphotidate, n-C12:0) | 2-dodecanoyl-sn-glycerol 3-phosphate + H2O <-> ddca + 2 H+ + Glycerol-3-phosphate | cytosol | 3.1.1.5 | WP_050697355.1 | -
Lysophospholipase L1 (2-acylglycerophosphotidate, n-C12:0) (periplasm) | 1-dodecanoyl-sn-glycerol 3-phosphate + H2O <-> H+ + Glycerol-3-phosphate + ddca | cytosol | 3.1.1.5 | WP_050697355.1 | -
Lysophospholipase L2 (2-acylglycerophosphotidate, n-C18:1) | 2-octadec-11-enoyl-sn-glycerol 3-phosphate + H2O <-> octadecenoate + 2 H+ + Glycerol-3-phosphate | cytosol | 3.1.1.5 | WP_050697355.1 | -
Lysophospholipase L1 (2-acylglycerophosphotidate, n-C18:1) (periplasm) | 1-octadec-11-enoyl-sn-glycerol 3-phosphate + H2O <-> 2 H+ + Glycerol-3-phosphate + octadecenoate | cytosol | 3.1.1.5 | WP_050697355.1 | -
anteisopentadecanoyl-CDPdiacylglycerol:sn-glycerol-3-phosphate 3-phosphatidyltransferase | CDP-1,2-dianteisopentadecanoylglycerol + Glycerol-3-phosphate <-> Dianteisopentadecanoylphosphatidylglycerophosphate + CMP | cytosol | 2.7.8.5 | WP_050697189.1 or WP_050699039.1 | -
Phosphatidylglycerol synthase (n-C16:0) | CDP-1,2-dihexadecanoylglycerol + Glycerol-3-phosphate <-> Phosphatidylglycerophosphate dihexadecanoyl + CMP | cytosol | 2.7.8.5 | WP_050697189.1 or WP_050699039.1 | -
Phosphatidylglycerol synthase (n-C18:1) | CDP-1,2-dioctadec-11-enoylglycerol + Glycerol-3-phosphate <-> Phosphatidylglycerophosphate dioctadec-11-enoyl + CMP | cytosol | 2.7.8.5 | WP_050697189.1 or WP_050699039.1 | -
Lysophospholipase L2 (2-acylglycerophosphotidate, n-C18:0) | 2-octadecanoyl-sn-glycerol 3-phosphate + H2O <-> ocdca + 2 H+ + Glycerol-3-phosphate | cytosol | 3.1.1.5 | WP_050697355.1 | -
Lysophospholipase L1 (2-acylglycerophosphotidate, n-C18:0) (periplasm) | H2O + 1-octadecanoyl-sn-glycerol 3-phosphate <-> H+ + Glycerol-3-phosphate + ocdca | cytosol | 3.1.1.5 | WP_050697355.1 | -
isohexadecanoyl-CDPdiacylglycerol:sn-glycerol-3-phosphate 3-phosphatidyltransferase | Glycerol-3-phosphate + CDP-1,2-diisohexadecanoylglycerol <-> Diisohexadecanoylphosphatidylglycerophosphate + CMP | cytosol | 2.7.8.5 | WP_050697189.1 or WP_050699039.1 | -
Lysophospholipase L2 (2-acylglycerophosphotidate, n-C16:1) | 2-hexadec-9-enoyl-sn-glycerol 3-phosphate + H2O <-> 2 H+ + Glycerol-3-phosphate + hexadecenoate | cytosol | 3.1.1.5 | WP_050697355.1 | -
glycerol-3-phosphate acyltransferase (C12:0) | Glycerol-3-phosphate + Dodecanoyl-ACP -> ACP + 1-dodecanoyl-sn-glycerol 3-phosphate | cytosol | 2.3.1.15 | WP_050698929.1 | -
acyl-[acyl-carrier-protein] synthetase  (n-C16:1) | ATP + ACP + hexadecenoate -> Hexadecenoyl-ACP + PPi + AMP + 2 H+ | cytosol | 6.2.1.20 | WP_050698929.1 | -
1-hexadec-7-enoyl-sn-glycerol 3-phosphate O-acyltransferase (n-C16:1) | 1-hexadec-9-enoyl-sn-glycerol 3-phosphate + H+ + Hexadecenoyl-ACP -> ACP + 1,2-dihexadec-9-enoyl-sn-glycerol 3-phosphate | cytosol | 2.3.1.51 | WP_050698149.1 or WP_050698148.1 | -
laurate-[acyl-carrier-protein] ligase | ATP + ddca + ACP -> PPi + AMP + H+ + Dodecanoyl-ACP | cytosol | 6.2.1.20 | WP_050698929.1 | -
1-tetradecanoyl-sn-glycerol 3-phosphate O-acyltransferase (n-C12:0) | Dodecanoyl-ACP + H+ + 1-dodecanoyl-sn-glycerol 3-phosphate -> 1,2-didodecanoyl-sn-glycerol 3-phosphate + ACP | cytosol | 2.3.1.51 | WP_050698149.1 or WP_050698148.1 | -
acyl-[acyl-carrier-protein] synthetase  (n-C14:1) | ATP + ACP + tetradecenoate -> PPi + AMP + 2 H+ + Tetradecenoyl-ACP | cytosol | 6.2.1.20 | WP_050698929.1 | -
1-tetradec-7-enoyl-sn-glycerol 3-phosphate O-acyltransferase (n-C14:1) | Tetradecenoyl-ACP + H+ + 1-tetradec-7-enoyl-sn-glycerol 3-phosphate -> ACP + 1,2-ditetradec-7-enoyl-sn-glycerol 3-phosphate | cytosol | 2.3.1.51 | WP_050698149.1 or WP_050698148.1 | -
CDP-diacylglycerol synthetase (n-C14:1) | CTP + 1,2-ditetradec-7-enoyl-sn-glycerol 3-phosphate -> CDP-1,2-ditetradec-7-enoylglycerol + PPi + H+ | cytosol | 2.7.7.41 | WP_050698303.1 | -
Phosphatidylglycerol synthase (n-C14:1) | Glycerol-3-phosphate + CDP-1,2-ditetradec-7-enoylglycerol <-> Phosphatidylglycerophosphate ditetradec-7-enoyl + CMP | cytosol | 2.7.8.5 | WP_050697189.1 or WP_050699039.1 | -
glycerol-3-phosphate acyltransferase (C14:1) | 2 H+ + Glycerol-3-phosphate + Tetradecenoyl-ACP -> ACP + 1-tetradec-7-enoyl-sn-glycerol 3-phosphate | cytosol | 2.3.1.15 | WP_050698929.1 | -
Lysophospholipase L1 (2-acylglycerophosphotidate, n-C14:1) (periplasm) | 1-tetradec-7-enoyl-sn-glycerol 3-phosphate + H2O -> tetradecenoate + 2 H+ + Glycerol-3-phosphate | cytosol | 3.1.1.5 | WP_050697355.1 | -
Phosphatidylglycerol synthase (n-C18:0) | Glycerol-3-phosphate + CDP-1,2-dioctadecanoylglycerol <-> Phosphatidylglycerophosphate dioctadecanoyl + CMP | cytosol | 2.7.8.5 | WP_050697189.1 or WP_050699039.1 | -
phosphatidylglycerol phosphate phosphatase (n-C18:0) | H2O + Phosphatidylglycerophosphate dioctadecanoyl -> Phosphate + H+ + Phosphatidylglycerol dioctadecanoyl | cytosol | 3.1.3.27 | - | -
stearoyl-cardiolipin synthase | 2 Phosphatidylglycerol dioctadecanoyl -> Glycerol + Stearoylcardiolipin (B. subtilis) | cytosol | - | - | -
Lysophospholipase L2 (2-acylglycerophosphotidate, n-C16:0) | 2-hexadecanoyl-sn-glycerol 3-phosphate + H2O <-> 2 H+ + Glycerol-3-phosphate + Palmitate | cytosol | 3.1.1.5 | WP_050697355.1 | -
Lysophospholipase L2 (2-acylglycerophosphotidate, n-C14:0) | 2-tetradecanoyl-sn-glycerol 3-phosphate + H2O <-> 2 H+ + Glycerol-3-phosphate + Myristic acid | cytosol | 3.1.1.5 | WP_050697355.1 | -
Glycerophosphodiester phosphodiesterase (Glycerophosphoserine) | Glycerophosphoserine + H2O <-> L-Serine + H+ + Glycerol-3-phosphate | cytosol | 3.1.4.46 | WP_050696844.1 | -
Phosphatidylserine syntase (n-C18:0) | L-Serine + CDP-1,2-dioctadecanoylglycerol -> CMP + 2 H+ + phosphatidylserine dioctadecanoyl | cytosol | 2.7.8.8 | - | -
Phosphatidylserine decarboxylase (n-C18:0) | phosphatidylserine dioctadecanoyl + 2 H+ -> CO2 + phosphatidylethanolamine dioctadecanoyl | cytosol | 4.1.1.65 | - | -
anteisoheptadecanoyl-CDPdiacylglycerol:sn-glycerol-3-phosphate 3-phosphatidyltransferase | Glycerol-3-phosphate + CDP-1,2-dianteisoheptadecanoylglycerol <-> Dianteisoheptadecanoylphosphatidylglycerophosphate + CMP | cytosol | 2.7.8.5 | WP_050697189.1 or WP_050699039.1 | -
Phosphatidylglycerol synthase (n-C14:0) | CDP-1,2-ditetradecanoylglycerol + Glycerol-3-phosphate <-> Phosphatidylglycerophosphate ditetradecanoyl + CMP | cytosol | 2.7.8.5 | WP_050697189.1 or WP_050699039.1 | -
isoheptadecanoyl-CDPdiacylglycerol:sn-glycerol-3-phosphate 3-phosphatidyltransferase | CDP-1,2-diisoheptadecanoylglycerol + Glycerol-3-phosphate <-> Diisoheptadecanoylphosphatidylglycerophosphate + CMP | cytosol | 2.7.8.5 | WP_050697189.1 or WP_050699039.1 | -
glycerol-3-phosphate acyltransferase (C16:0) | 2 H+ + Glycerol-3-phosphate + Palmitoyl-ACP -> ACP + 1-hexadecanoyl-sn-glycerol 3-phosphate | cytosol | 2.3.1.15 | WP_050698929.1 | -
1-hexadecanoyl-sn-glycerol 3-phosphate O-acyltransferase (n-C16:0) | Palmitoyl-ACP + H+ + 1-hexadecanoyl-sn-glycerol 3-phosphate -> ACP + 1,2-dihexadecanoyl-sn-glycerol 3-phosphate | cytosol | 2.3.1.51 | WP_050698149.1 or WP_050698148.1 | -
CDP-diacylglycerol synthetase (n-C16:0) | CTP + 1,2-dihexadecanoyl-sn-glycerol 3-phosphate -> PPi + H+ + CDP-1,2-dihexadecanoylglycerol | cytosol | 2.7.7.41 | WP_050698303.1 | -
palmitoyl-1-acylglycerol-3-phosphate O-acyltransferase | Palmitoyl-CoA + 1-hexadecanoyl-sn-glycerol 3-phosphate -> CoA + 1,2-dihexadecanoyl-sn-glycerol 3-phosphate | cytosol | 2.3.1.51 | WP_050698149.1 or WP_050698148.1 | -
Lysophospholipase L1 (2-acylglycerophosphotidate, n-C16:1) (periplasm) | H2O + 1-hexadec-9-enoyl-sn-glycerol 3-phosphate <-> 2 H+ + Glycerol-3-phosphate + hexadecenoate | cytosol | 3.1.1.5 | WP_050697355.1 | -
isotetradecanoyl-CDPdiacylglycerol:sn-glycerol-3-phosphate 3-phosphatidyltransferase | Glycerol-3-phosphate + CDP-1,2-diisotetradecanoylglycerol <-> Diisotetradecanoylphosphatidylglycerophosphate + CMP | cytosol | 2.7.8.5 | WP_050697189.1 or WP_050699039.1 | -
Lysophospholipase L1 (2-acylglycerophosphotidate, n-C14:0) (periplasm) | H2O + 1-tetradecanoyl-sn-glycerol 3-phosphate <-> H+ + Glycerol-3-phosphate + Myristic acid | cytosol | 3.1.1.5 | WP_050697355.1 | -
Phosphatidylglycerol synthase (n-C12:0) | Glycerol-3-phosphate + CDP-1,2-didodecanoylglycerol <-> Phosphatidylglycerophosphate didodecanoyl + CMP | cytosol | 2.7.8.5 | WP_050697189.1 or WP_050699039.1 | -
Phosphatidylglycerol synthase (n-C16:1) | Glycerol-3-phosphate + CDP-1,2-dihexadec-9-enoylglycerol <-> Phosphatidylglycerophosphate dihexadec-9-enoyl + CMP | cytosol | 2.7.8.5 | WP_050697189.1 or WP_050699039.1 | -
Lysophospholipase L2 (2-acylglycerophosphoethanolamine, n-C14:0) | 2-Acyl-sn-glycero-3-phosphoethanolamine tetradecanoyl + H2O <-> Myristic acid + H+ + Glycerophosphoethanolamine | cytosol | 3.1.1.5 | WP_050697355.1 | -
Lysophospholipase L2 (2-acylglycerophosphoethanolamine, n-C18:1) | 2-Acyl-sn-glycero-3-phosphoethanolamine octadec-11-enoyl + H2O <-> H+ + Glycerophosphoethanolamine + octadecenoate | cytosol | 3.1.1.5 | WP_050697355.1 | -
Lysophospholipase L2 (2-acylglycerophosphoethanolamine, n-C18:0) | 2-Acyl-sn-glycero-3-phosphoethanolamine (n-C18:0) + H2O <-> H+ + Glycerophosphoethanolamine + ocdca | cytosol | 3.1.1.5 | WP_050697355.1 | -
Lysophospholipase L1 (2-acylglycerophosphoethanolamine, n-C14:0) (periplasm) | 1-Acyl-sn-glycero-3-phosphoethanolamine tetradecanoyl + H2O <-> H+ + Glycerophosphoethanolamine + Myristic acid | cytosol | 3.1.1.5 | WP_050697355.1 | -
Lysophospholipase L1 (2-acylglycerophosphoethanolamine, n-C12:0) (periplasm) | 1-Acyl-sn-glycero-3-phosphoethanolamine dodecanoyl + H2O <-> H+ + Glycerophosphoethanolamine + ddca | cytosol | 3.1.1.5 | WP_050697355.1 | -
Lysophospholipase L1 (2-acylglycerophosphoethanolamine, n-C16:0) (periplasm) | 1-Acyl-sn-glycero-3-phosphoethanolamine hexadecanoyl + H2O <-> H+ + Palmitate + Glycerophosphoethanolamine | cytosol | 3.1.1.5 | WP_050697355.1 | -
Lysophospholipase L1 (2-acylglycerophosphoglycerol, n-C16:0) (periplasm) | 1-Acyl-sn-glycero-3-phosphoglycerol hexadecanoyl + H2O <-> H+ + Palmitate + Glycerophosphoglycerol | cytosol | 3.1.1.5 | WP_050697355.1 | -
Lysophospholipase L2 (2-acylglycerophosphoglycerol, n-C16:0) | 2-Acyl-sn-glycero-3-phosphoglycerol hexadecanoyl + H2O <-> H+ + Palmitate + Glycerophosphoglycerol | cytosol | 3.1.1.5 | WP_050697355.1 | -
Glycerophosphodiester phosphodiesterase (Glycerophosphoglycerol) | Glycerophosphoglycerol + H2O -> Glycerol + H+ + Glycerol-3-phosphate | cytosol | 3.1.4.46 | WP_050696844.1 | -
Lysophospholipase L1 (2-acylglycerophosphoglycerol, n-C16:1) (periplasm) | 1-Acyl-sn-glycero-3-phosphoglycerol hexadec-9-enoyl + H2O <-> H+ + Glycerophosphoglycerol + hexadecenoate | cytosol | 3.1.1.5 | WP_050697355.1 | -
Lysophospholipase L2 (2-acylglycerophosphoglycerol, n-C12:0) | 2-Acyl-sn-glycero-3-phosphoglycerol dodecanoyl + H2O <-> H+ + ddca + Glycerophosphoglycerol | cytosol | 3.1.1.5 | WP_050697355.1 | -
Lysophospholipase L1 (2-acylglycerophosphoglycerol, n-C12:0) (periplasm) | 1-Acyl-sn-glycero-3-phosphoglycerol dodecanoyl + H2O <-> H+ + ddca + Glycerophosphoglycerol | cytosol | 3.1.1.5 | WP_050697355.1 | -
Lysophospholipase L1 (2-acylglycerophosphoglycerol, n-C18:0) (periplasm) | 1-Acyl-sn-glycero-3-phosphoglycerol octadecanoyl + H2O <-> H+ + ocdca + Glycerophosphoglycerol | cytosol | 3.1.1.5 | WP_050697355.1 | -
Lysophospholipase L2 (2-acylglycerophosphoglycerol, n-C18:0) | 2-Acyl-sn-glycero-3-phosphoglycerol octadecanoyl + H2O <-> H+ + ocdca + Glycerophosphoglycerol | cytosol | 3.1.1.5 | WP_050697355.1 | -
Lysophospholipase L1 (2-acylglycerophosphoglycerol, n-C14:1) (periplasm) | 1-Acyl-sn-glycero-3-phosphoglycerol tetradec-7-enoyl + H2O <-> H+ + Glycerophosphoglycerol + tetradecenoate | cytosol | 3.1.1.5 | WP_050697355.1 | -
Lysophospholipase L2 (2-acylglycerophosphoglycerol, n-C14:0) | 2-Acyl-sn-glycero-3-phosphoglycerol tetradecanoyl + H2O <-> H+ + Glycerophosphoglycerol + Myristic acid | cytosol | 3.1.1.5 | WP_050697355.1 | -
Lysophospholipase L2 (2-acylglycerophosphoglycerol, n-C18:1) | 2-Acyl-sn-glycero-3-phosphoglycerol octadec-11-enoyl + H2O <-> H+ + Glycerophosphoglycerol + octadecenoate | cytosol | 3.1.1.5 | WP_050697355.1 | -
Lysophospholipase L1 (2-acylglycerophosphoglycerol, n-C14:0) (periplasm) | 1-Acyl-sn-glycero-3-phosphoglycerol tetradecanoyl + H2O <-> H+ + Glycerophosphoglycerol + Myristic acid | cytosol | 3.1.1.5 | WP_050697355.1 | -
Lysophospholipase L1 (2-acylglycerophosphoglycerol, n-C18:1) (periplasm) | 1-Acyl-sn-glycero-3-phosphoglycerol octadec-11-enoyl + H2O <-> H+ + Glycerophosphoglycerol + octadecenoate | cytosol | 3.1.1.5 | WP_050697355.1 | -
Lysophospholipase L2 (2-acylglycerophosphoglycerol, n-C16:1) | 2-Acyl-sn-glycero-3-phosphoglycerol hexadec-9-enoyl + H2O <-> H+ + Glycerophosphoglycerol + hexadecenoate | cytosol | 3.1.1.5 | WP_050697355.1 | -
Lysophospholipase L2 (2-acylglycerophosphoethanolamine, n-C16:1) | 2-Acyl-sn-glycero-3-phosphoethanolamine hexadec-9-enoyl + H2O <-> H+ + Glycerophosphoethanolamine + hexadecenoate | cytosol | 3.1.1.5 | WP_050697355.1 | -
Lysophospholipase L1 (2-acylglycerophosphoethanolamine, n-C14:1) (periplasm) | 1-Acyl-sn-glycero-3-phosphoethanolamine tetradec-7-enoyl + H2O <-> H+ + Glycerophosphoethanolamine + tetradecenoate | cytosol | 3.1.1.5 | WP_050697355.1 | -
CDP-diacylglycerol synthetase (n-C12:0) | CTP + 1,2-didodecanoyl-sn-glycerol 3-phosphate -> CDP-1,2-didodecanoylglycerol + PPi + H+ | cytosol | 2.7.7.41 | WP_050698303.1 | -
CDP-diacylglycerol synthetase (n-C16:1) | 1,2-dihexadec-9-enoyl-sn-glycerol 3-phosphate + CTP -> CDP-1,2-dihexadec-9-enoylglycerol + PPi + H+ | cytosol | 2.7.7.41 | WP_050698303.1 | -
anteisopentadecanoyl-UDP-glucosyltransferase (monoglucosyl) | 1,2-Dianteisopentadecanoyl-sn-glycerol + UDP-glucose <-> UDP + Monoglucosyl-1,2 dianteisopentadecanoylglycerol | cytosol | - | WP_050699238.1 or WP_050699239.1 or WP_050699086.1 | -
anteisopentadecanoyl-UDP-glucosyltransferase (diglucosyl) | UDP-glucose + Monoglucosyl-1,2 dianteisopentadecanoylglycerol <-> Diglucosyl-1,2 dianteisopentadecanoylglycerol + UDP | cytosol | - | WP_050699238.1 or WP_050699239.1 or WP_050699086.1 | -
1-tetradecanoyl-sn-glycerol 3-phosphate O-acyltransferase (n-C14:0) | Myristoyl-ACP + 1-tetradecanoyl-sn-glycerol 3-phosphate + H+ -> ACP + 1,2-ditetradecanoyl-sn-glycerol 3-phosphate | cytosol | 2.3.1.51 | WP_050698149.1 or WP_050698148.1 | -
CDP-diacylglycerol synthetase (n-C14:0) | CTP + 1,2-ditetradecanoyl-sn-glycerol 3-phosphate -> PPi + H+ + CDP-1,2-ditetradecanoylglycerol | cytosol | 2.7.7.41 | WP_050698303.1 | -
12-methyl-3-hydroxy-tetra-decanoyl-ACP hydro-lyase | 12-methyl-3-hydroxy-tetra-decanoyl-ACP <-> 12-methyl-trans-tetra-dec-2-enoyl-ACP + H2O | cytosol | 4.2.1.0 | WP_050699073.1 | -
Lactose galactohydrolase | LACT + H2O <-> D-Glucose + Galactose | cytosol | 3.2.1.108, 3.2.1.23 | WP_050699315.1 or WP_050699314.1 or WP_050698845.1 or WP_082236484.1 or WP_050697360.1 or WP_082236469.1 or WP_050697341.1 or WP_074017371.1 or WP_082236319.1 or WP_050699080.1 or WP_050699194.1 or WP_050696887.1 or WP_050698763.1 or WP_050699015.1 or WP_050698873.1 or WP_050699196.1 or WP_050699188.1 or WP_050696845.1 | -
Amylomaltase (maltohexaose) | Maltose + Maltohexaose <-> Maltoheptaose + D-Glucose | cytosol | 2.4.1.25 | WP_050698339.1 | -
diacylglycerol kinase (n-C14:1) | 1,2-Diacyl-sn-glycerol ditetradec-7-enoyl + ATP -> 1,2-ditetradec-7-enoyl-sn-glycerol 3-phosphate + ADP | cytosol | 2.7.1.107 | WP_050697406.1 | -
anteisoheptadecanoyl-Diacylglycerol kinase | 1,2-Dianteisoheptadecanoyl-sn-glycerol + ATP <-> 1,2-dianteisoheptadecanoyl-sn-glycerol 3-phosphate + ADP | cytosol | 2.7.1.107 | WP_050697406.1 | -
anteisoheptadecanoyl-phosphatidate cytidylyltransferase | CTP + 1,2-dianteisoheptadecanoyl-sn-glycerol 3-phosphate -> CDP-1,2-dianteisoheptadecanoylglycerol + PPi + H+ | cytosol | 2.7.7.41 | WP_050698303.1 | -
isoheptadecanoyl-1-acylglycerol-3-phosphate O-acyltransferase | fa11coa + 1-isoheptadecanoyl-sn-glycerol 3-phosphate -> 1,2-diisoheptadecanoyl-sn-glycerol 3-phosphate + CoA + H+ | cytosol | 2.3.1.51 | WP_050698149.1 or WP_050698148.1 | -
isoheptadecanoyl-Diacylglycerol kinase | ATP + 1,2-Diisoheptadecanoyl-sn-glycerol <-> ADP + 1,2-diisoheptadecanoyl-sn-glycerol 3-phosphate | cytosol | 2.7.1.107 | WP_050697406.1 | -
isoheptadecanoyl-phosphatidate cytidylyltransferase | CTP + 1,2-diisoheptadecanoyl-sn-glycerol 3-phosphate -> PPi + H+ + CDP-1,2-diisoheptadecanoylglycerol | cytosol | 2.7.7.41 | WP_050698303.1 | -
7-methyl-3-hydroxy-octanoyl-ACP hydro-lyase | 7-methyl-3-hydroxy-octanoyl-ACP <-> 7-methyl-trans-oct-2-enoyl-ACP + H2O | cytosol | 4.2.1.0 | WP_050699073.1 | -
anteisoheptadecanoyl-UDP-glucosyltransferase (monoglucosyl) | UDP-glucose + 1,2-Dianteisoheptadecanoyl-sn-glycerol <-> Monoglucosyl-1,2 dianteisoheptadecanoylglycerol + UDP | cytosol | - | WP_050699238.1 or WP_050699239.1 or WP_050699086.1 | -
anteisoheptadecanoyl-UDP-glucosyltransferase (diglucosyl) | UDP-glucose + Monoglucosyl-1,2 dianteisoheptadecanoylglycerol <-> Diglucosyl-1,2 dianteisoheptadecanoylglycerol + UDP | cytosol | - | WP_050699238.1 or WP_050699239.1 or WP_050699086.1 | -
NAD kinase (dTTP) | TTP + NAD -> dTDP + NADP + H+ | cytosol | 2.7.1.23 | WP_050698137.1 | -
methionyl aminopeptidase | gly-pro-L + H2O -> Glycine + L-Proline | cytosol | - | WP_050698901.1 | -
lactate oxidation | L-Lactate + Ubiquinone-8 -> Ubiquinol-8 + Pyruvate | cytosol | 1.1.2.3 | WP_050697601.1 | -